Nicotinate and nicotinamide metabolism in Lacticaseibacillus rhamnosus
Subsystem of Lactobacillus rhamnosus strain ASCC 1521 (Tjmoutinho/Lactobacillus), a genome-scale metabolic model of Lacticaseibacillus rhamnosus. It holds 10 reactions and 10 genes.
The model file names no subsystems; reactions are grouped by the subsystem or pathway that their identifiers have in BiGG, VMH, KEGG or MetaCyc, so a group may be only a fragment of its pathway.

1. N-Ribosylnicotinamide:orthophosphate ribosyltransferase (rxn01646_c), EC 2.4.2.1
   Phosphate + N-Ribosylnicotinamide <-> H+ + Nicotinamide + Ribose 1-phosphate  (cytosol)
   Genes: 47715_._211_._peg_._2717

2. Nicotinamide amidohydrolase (rxn00938_c), EC 3.5.1.19, 3.5.1.4
   H2O + Nicotinamide -> NH3 + Niacin  (cytosol)
   Genes: 47715_._211_._peg_._1596 or 47715_._211_._peg_._1597

3. Nicotinate D-ribonucleoside:orthophosphate ribosyltransferase (rxn01647_c), EC 2.4.2.1
   Phosphate + Nicotinate D-ribonucleoside <-> H+ + Niacin + Ribose 1-phosphate  (cytosol)
   Genes: 47715_._211_._peg_._2717

4. Nicotinate D-ribonucleotide:diphosphate phosphoribosyltransferase (rxn01265_c), EC 2.4.2.11
   PPi + Nicotinate ribonucleotide <-> PRPP + Niacin  (cytosol)
   Genes: 47715_._211_._peg_._1181 or 47715_._211_._peg_._1598

5. Nicotinate-nucleotide:pyrophosphate phosphoribosyltransferase (carboxylating) (rxn02402_c), EC 2.4.2.19
   H+ + PRPP + Quinolinate -> CO2 + PPi + Nicotinate ribonucleotide  (cytosol)
   Genes: 47715_._211_._peg_._2780

6. ATP:nicotinamide-nucleotide adenylyltransferase (rxn02155_c), EC 2.7.7.1, 2.7.7.18
   ATP + Nicotinate ribonucleotide <-> PPi + Deamido-NAD  (cytosol)
   Genes: 47715_._211_._peg_._1049 or 47715_._211_._peg_._1049

7. deamido-NAD+:ammonia ligase (AMP-forming) (rxn00138_c), EC 6.3.1.5, 6.3.5.1
   ATP + NH3 + Deamido-NAD -> NAD + PPi + AMP + 2 H+  (cytosol)
   Genes: 47715_._211_._peg_._1179

8. ATP:N-ribosylnicotinamide 5'-phosphotransferase (rxn01671_c), EC 2.7.1.22
   ATP + N-Ribosylnicotinamide <-> ADP + H+ + Nicotinamide ribonucleotide  (cytosol)
   Genes: 47715_._211_._peg_._925

9. ATP:nicotinamide-nucleotide adenylyltransferase (rxn00105_c), EC 2.7.7.1, 2.7.7.18
   ATP + Nicotinamide ribonucleotide <-> NAD + PPi  (cytosol)
   Genes: 47715_._211_._peg_._1049

10. ATP:NAD+ 2'-phosphotransferase (rxn00077_c), EC 2.7.1.23
   ATP + NAD <-> NADP + ADP + H+  (cytosol)
   Genes: 47715_._211_._peg_._1340